Gut microbiome atlas model msp_1808: Sphingolipid metabolism
Organism: Prevotella veroralis (metagenomic species pangenome msp_1808)
6 reactions.
The model file names no subsystems; reactions are grouped by the subsystem or pathway that their identifiers have in BiGG, VMH, KEGG or MetaCyc, so a group may be only a fragment of its pathway.

reaction | equation | compartment | EC | gene rule | PMID
beta-D-Galactosyl-1,4-beta-D-glucosylceramide galactohydrolase | H2O + LacCer -> beta D-Galactose + Glucocerebroside | cytosol | 3.2.1.23 | - | -
D-Glucosyl-N-acylsphingosine glucohydrolase | H2O + Glucocerebroside -> D-Glucose + Ceramide | cytosol | 3.2.1.45 | - | -
Acylneuraminyl hydrolase | H2O + GM4 -> Neu5Ac + Cerebroside | cytosol | 3.2.1.18 | - | -
Sulfatide sulfohydrolase | H2O + Sulfatide -> Sulfate + H+ + Cerebroside | cytosol | 3.1.6.1, 3.1.6.8 | - | -
beta-D-Galactosyl-1,4-beta-D-glucosylceramide galactohydrolase | H2O + LacCer -> Galactose + Glucocerebroside | cytosol | 3.2.1.23 | - | -
Digalactosylceramide galactohydrolase | H2O + Digalactosylceramide -> Galactose + Cerebroside | cytosol | 3.2.1.22 | - | -